benzoyl-CoA degradation III (anaerobic) in an organism or community that the file does not name
Subsystem of output (mishakula-group/BioEMMA_article), a genome-scale metabolic model of an organism or community that the file does not name. It holds 5 reactions and 10 genes.

- NAD + 2-Hydroxycyclohexane-1-carboxyl-CoA <=> H+ + NADH + 2-Oxocyclohexane-1-carbonyl-CoA in the cytosol. rxn03864 (EC 1.1.1.-), encoded by BJKHBEAE_01366 or BJKHBEAE_03499.
- H2O + 2-Oxocyclohexane-1-carbonyl-CoA => 2 H+ + Pimeloyl-CoA in the cytosol. rxn03871 (EC 3.1.2.-), encoded by BJKHBEAE_01043.
- CoA + 3-Ketopimelyl-CoA <=> Acetyl-CoA + Glutaryl-CoA in the cytosol. dicarboxylate 3oxoacyl-coa thiolase (c7:0) (EC 2.3.1.-), encoded by BJKHBEAE_00895 or BJKHBEAE_01083 or BJKHBEAE_03118 or BJKHBEAE_04013.
- 2-Hydroxycyclohexane-1-carboxyl-CoA => H2O + Cyclohex-1-ene-1-carboxyl-CoA in the cytosol. rxn03879 (EC 4.2.1.-), encoded by BJKHBEAE_04009.
- H2O + 6-Carboxyhex-2-enoyl-CoA <=> 3-Hydroxypimelyl-CoA in the cytosol. dicarboxylate enoyl-coa hydratase (c7:0) (EC 4.2.1.-), encoded by BJKHBEAE_00963 or BJKHBEAE_03119.